AGORA2 Streptococcus agalactiae GB00002: Folate metabolism
Organism: Streptococcus agalactiae GB00002
29 reactions and 29 genes.

- chorismate + L-glutamine -> 4-amino-4-deoxychorismate + L-glutamate in the cytosol. 4-amino-4-deoxychorismate synthase (EC 2.6.1.85), encoded by 1154891.3.1871_22.peg or 1154891.3.227_21.peg.
- 4-amino-4-deoxychorismate -> 4-Aminobenzoate + proton + Pyruvate in the cytosol. 4-aminobenzoate synthase (EC 4.1.3.38), encoded by 1154891.3.1871_22.peg.
- 2-Amino-4-hydroxy-6-hydroxymethyl-7,8-dihydropteridine + 4-Aminobenzoate -> Dihydropteroate + Water in the cytosol. dihydropteroate synthase (EC 2.5.1.15), encoded by (SAG0300_RS113710 or WP_000690163.1) or aroA [WP_000772014.1].
- ATP + Dihydropteroate + L-glutamate -> ADP + 7,8-Dihydrofolate + proton + hydrogenphosphate in the cytosol. dihydrofolate synthase (EC 6.3.2.12), encoded by 1154891.3.1230_11_19.peg.
- 7,8-Dihydrofolate + Nicotinamide adenine dinucleotide phosphate <-> Folate + Nicotinamide adenine dinucleotide phosphate - reduced in the cytosol. dihydrofolate reductase (EC 1.5.1.3), encoded by WP_000358407.1 or QOR44_RS06445 [WP_000166043.1] or SAG0300_RS119430.
- 7,8-Dihydrofolate + proton + Nicotinamide adenine dinucleotide phosphate - reduced <-> Nicotinamide adenine dinucleotide phosphate + 5,6,7,8-Tetrahydrofolate in the cytosol. Dihydrofolate Reductase (EC 1.5.1.3), encoded by 1154891.3.31_12.peg.
- 5-formyltetrahydrofolate(2-) + L-glutamate <-> proton + N-Formyl-L-glutamate + 5,6,7,8-Tetrahydrofolate in the cytosol. 5-Formyltetrahydrofolate:L-glutamate N-formiminotransferase, encoded by fmt [WP_000163893.1] or SAG0300_RS113010.
- ATP + L-glutamate + 5,6,7,8-Tetrahydrofolate -> ADP + proton + hydrogenphosphate + Tetrahydrofolyl-[Glu](2) in the cytosol. TetrahydrofolateL-glutamate gamma-ligase (ADP-forming) (EC 6.3.2.17), encoded by 1154891.3.1230_11_19.peg.
- ATP + Formate + 5,6,7,8-Tetrahydrofolate -> 10-Formyltetrahydrofolate + ADP + hydrogenphosphate in the cytosol. Formate-Tetrahydrofolate Ligase (EC 6.3.2.17), encoded by WP_000845307.1 or SAG0300_RS113995.
- 10-Formyltetrahydrofolate + ATP + 4 L-glutamate -> 10-formyltetrahydrofolate-[Glu](5) + ADP + 3 Water + proton + hydrogenphosphate in the cytosol. Folylpolyglutamate Synthetase (10Fthf) (EC 6.3.2.17), encoded by SAG0300_RS113700 and (SAG0300_RS113700 or WP_000222112.1).
- Water + 5,10-Methenyltetrahydrofolate <-> 10-Formyltetrahydrofolate + proton in the cytosol. Methenyltetrahydrofolate Cyclohydrolase (EC 3.5.4.9), encoded by (SAG0300_RS113995 or WP_000845307.1) or (SAG0300_RS118380 and SAG0300_RS118380).
- 5-Formiminotetrahydrofolate + L-glutamate <-> N-Formimidoyl-L-glutamate + proton + 5,6,7,8-Tetrahydrofolate in the cytosol. Glutamate formiminotransferase (EC 2.1.2.5) @ Glutamate formyltransferase, encoded by fmt [WP_000163893.1] or SAG0300_RS113010.
- Glycine + Nicotinamide adenine dinucleotide + 5,6,7,8-Tetrahydrofolate -> Carbon dioxide + 5,10-Methylenetetrahydrofolate + Nicotinamide adenine dinucleotide - reduced + Ammonium in the cytosol. Glycine Cleavage System (EC 2.1.2.10), encoded by WP_000686116.1 or SAG0300_RS113370.
- 5-Methyltetrahydrofolate + Nicotinamide adenine dinucleotide phosphate <-> 2 proton + 5,10-Methylenetetrahydrofolate + Nicotinamide adenine dinucleotide phosphate - reduced in the cytosol. methylenetetrahydrofolate reductase NADPH2 (EC 1.5.1.20), encoded by SAG0300_RS111715.
- 5,10-Methylenetetrahydrofolate + Nicotinamide adenine dinucleotide phosphate <-> 5,10-Methenyltetrahydrofolate + Nicotinamide adenine dinucleotide phosphate - reduced in the cytosol. Methylenetetrahydrofolate Dehydrogenase (NADP) (EC 1.5.1.5), encoded by SAG0300_RS118380 and SAG0300_RS118380.
- 5-formyltetrahydrofolate(2-) + proton <-> Water + 5,10-Methenyltetrahydrofolate in the cytosol. aminomethyltransferase, encoded by SAG0300_RS113370 or WP_000686116.1.
- N2-Formyl-N1-(5-phospho-D-ribosyl)glycinamide + 2 proton + 5,6,7,8-Tetrahydrofolate <-> N1-(5-Phospho-D-ribosyl)glycinamide + Water + 5,10-Methenyltetrahydrofolate in the cytosol. rxn03005, encoded by WP_000686116.1 or SAG0300_RS113370.
- 2-Amino-4-hydroxy-6-hydroxymethyl-7,8-dihydropteridine diphosphate + 4-Aminobenzoate -> Dihydropteroate + Diphosphate in the cytosol. dihydropteroate synthase (EC 2.5.1.15), encoded by 1154891.3.1228.peg.
- 7,8-dihydroneopterin 3-triphosphate(4-) + 3 Water -> Dihydroneopterin + 2 proton + 3 hydrogenphosphate in the cytosol. alkaline phosphatase (Dihydroneopterin) (EC 3.1.3.1), encoded by QOR44_RS06790 [WP_000721261.1].
- Dihydroneopterin -> 2-Amino-4-hydroxy-6-hydroxymethyl-7,8-dihydropteridine + glycolaldehyde in the cytosol. dihydroneopterin aldolase (EC 4.1.2.25), encoded by 1154891.3.1227_7.peg.
- 2-Amino-4-hydroxy-6-hydroxymethyl-7,8-dihydropteridine + ATP -> 2-Amino-4-hydroxy-6-hydroxymethyl-7,8-dihydropteridine diphosphate + AMP + proton in the cytosol. 2-amino-4-hydroxy-6-hydroxymethyldihydropteridine diphosphokinase (EC 2.7.6.3), encoded by 1154891.3.1226.peg.
- meso-2,6-Diaminoheptanedioate + Water + Nicotinamide adenine dinucleotide phosphate <-> proton + L-2-Amino-6-oxopimelate + Nicotinamide adenine dinucleotide phosphate - reduced + Ammonium in the cytosol. Meso-diaminopimelate D-dehydrogenase (EC 1.4.1.16), encoded by WP_000200433.1 or WP_000646947.1.
- 7,8-dihydroneopterin 3-triphosphate(4-) + Water -> Dihydroneopterin monophosphate + proton + Diphosphate in the cytosol. Dihydroneopterin triphosphate pyrophosphatase (EC 3.6.1.-), no gene assigned.
- Dihydroneopterin monophosphate + Water -> Dihydroneopterin + hydrogenphosphate in the cytosol. Dihydroneopterin monophosphate dephosphorylase (EC 3.6.1.-), no gene assigned.
- 5-formyltetrahydrofolate(2-) + ATP -> ADP + 5,10-Methenyltetrahydrofolate + hydrogenphosphate in the cytosol. 5-Formethyltetrahydrofolate Cyclo-Ligase (EC 6.3.3.2), encoded by SAG0300_RS116785 or WP_000412417.1.
- GTP + Water -> Formamidopyrimidine nucleoside triphosphate in the cytosol. GTP 7, 8-8, 9-Dihydrolase (EC 3.5.4.16), encoded by SAG0300_RS113705.
- Formamidopyrimidine nucleoside triphosphate + Water -> 2,5-Diaminopyrimidine nucleoside triphosphate + Formate + proton in the cytosol. Formamidopyrimidine Nucleoside Triphosphate 7, 8-8, 9-Dihydrolase (EC 3.5.4.16), encoded by SAG0300_RS113705.
- 2,5-Diaminopyrimidine nucleoside triphosphate -> 2,5-Diamino-6-(5-triphosphoryl-3,4-trihydroxy-2-oxopentyl)- amino-4-oxopyrimidine in the cytosol. GTP 7, 8-8, 9-Dihydrolase (EC 3.5.4.16), encoded by SAG0300_RS113705.
- 7,8-dihydroneopterin 3-triphosphate(4-) + Water -> 2,5-Diamino-6-(5-triphosphoryl-3,4-trihydroxy-2-oxopentyl)- amino-4-oxopyrimidine in the cytosol. 2-Amino-4-Hydroxy-6- (Erythro-1, 2, 3-Trihydroxypropyl) Dihydropteridine Triphosphate 7, 8-8, 9-Dihydrolase (EC 3.5.4.16), encoded by SAG0300_RS113705.

Genes: fmt, SAG0300_RS113010, 1154891.3.1871_22.peg, 1154891.3.227_21.peg, QOR44_RS06790, WP_000200433.1, WP_000646947.1, WP_000358407.1, QOR44_RS06445, SAG0300_RS119430, 1154891.3.31_12.peg, 1154891.3.1230_11_19.peg, 1154891.3.1227_7.peg, SAG0300_RS113710, WP_000690163.1, aroA, 1154891.3.1228.peg, SAG0300_RS113370, WP_000686116.1, SAG0300_RS113700, WP_000222112.1, SAG0300_RS116785, WP_000412417.1, WP_000845307.1, SAG0300_RS113995, 1154891.3.1226.peg, SAG0300_RS111715, SAG0300_RS118380, SAG0300_RS113705